One subsystem of AGORA2 Staphylococcus aureus M1286, a genome-scale metabolic model of Staphylococcus aureus M1286, version 2.01: 22 reactions and 26 genes.

1. aldehyde dehydrogenase (aminoacetaldehyde, nad[c]), EC 1.2.1.3
   Aminoacetaldehyde + H2O + NAD+ ⇌ Glycine + 2 H+ + NADH  (cytosol)
   Genes: WWK_RS17010 or WWK_RS06760
   MetaNetX MNXR27865

2. acetoin dehydrogenase, EC 1.1.1.5
   (R)-Acetoin + NAD+ → Diacetyl + H+ + NADH  (cytosol)
   Genes: WWK_RS04390
   MetaNetX MNXR15024

3. 2-Oxogluterate synthase, EC 1.2.4.2, 1.8.1.4, 2.3.1.61
   CO2 + NADH + Succinyl-CoA → 2-Oxoglutarate + CoA + NAD+  (cytosol)
   Genes: WWK_RS14355 or WWK_RS14350
   MetaNetX MNXR595

4. alcohol dehydrogenase (glycerol), EC 1.1.1.1
   D-Glyceraldehyde + H+ + NADH ⇌ Glycerol + NAD+  (cytosol)
   Genes: WWK_RS04500 or WWK_RS10530
   MetaNetX MNXR68334

5. Dihydroxyacetone phosphotransferase, EC 2.7.1.121
   glycerone + Phosphoenolpyruvate → Dihydroxyacetone phosphate + Pyruvate  (cytosol)
   Genes: WWK_RS10755 or WWK_RS10755 or WWK_RS10750 or WWK_RS10745
   MetaNetX MNXR1539

6. D-Lactate Dehydrogenase, EC 1.1.1.28
   D-lactate + NAD+ ⇌ H+ + NADH + Pyruvate  (cytosol)
   Genes: WWK_RS08910 or WWK_RS08730
   Rhea 16372; KEGG R00704; MetaNetX MNXR101037

7. pyruvate formate lyase, EC 2.3.1.54
   CoA + Pyruvate → Acetyl-CoA + Formate  (cytosol)
   Genes: WWK_RS04880 or WWK_RS04885
   MetaNetX MNXR4175

8. acetaldehyde dehydrogenase (acetylating), EC 1.2.1.10
   Acetaldehyde + CoA + NAD+ ⇌ Acetyl-CoA + H+ + NADH  (cytosol)
   Genes: WWK_RS04500
   MetaNetX MNXR353

9. Acetyl-CoA:carbon-dioxide ligase (ADP-forming), EC 6.4.1.2
   Acetyl-CoA + Carboxybiotin-carboxyl-carrier protein → Holocarboxylase (biotin covalent bound to Lys residue of apoC) + Malonyl-CoA  (cytosol)
   Genes: WWK_RS15755 and WWK_RS15760
   MetaNetX MNXR48676

10. phosphotransacetylase, EC 2.3.1.8
   Acetyl-CoA + phosphate ⇌ Acetyl phosphate + CoA  (cytosol)
   Genes: WWK_RS10445
   MetaNetX MNXR4502

11. acetate kinase, EC 2.7.2.1
   Acetate + ATP ⇌ Acetyl phosphate + ADP  (cytosol)
   Genes: WWK_RS15810
   MetaNetX MNXR390

12. acylphosphatase (2), EC 3.6.1.7
   Acetyl phosphate + H2O → Acetate + H+ + phosphate  (cytosol)
   Genes: WWK_RS14310
   MetaNetX MNXR461

13. pyruvate oxidase, EC 1.2.2.2
   H2O + Pyruvate + Ubiquinone-8 → Acetate + CO2 + Ubiquinol-8  (cytosol)
   Genes: WWK_RS08810 or WWK_RS08810
   MetaNetX MNXR55841

14. pyruvate decarboxylase, EC 4.1.1.1
   H+ + Pyruvate → Acetaldehyde + CO2  (cytosol)
   Genes: WWK_RS04695
   MetaNetX MNXR4550

15. Hydroxyacylglutathione Hydrolase, EC 3.1.2.6
   H2O + (R)-S-lactoylglutathionate(1-) → Reduced glutathione + H+ + D-lactate  (cytosol)
   Genes: WWK_RS14985
   Rhea 25248; KEGG R01736; MetaNetX MNXR100353

16. D-Lactate dehydrogenase irreversible, EC 1.1.2.4, 1.1.2.5
   2 Ferricytochrome c + D-lactate → 2 Ferrocytochrome C + 2 H+ + Pyruvate  (cytosol)
   Genes: WWK_RS08910 or WWK_RS08730
   MetaNetX MNXR68632

17. D-lactate dehydrogenase, EC 1.1.2.4
   D-lactate + Ubiquinone-8 → Pyruvate + Ubiquinol-8  (cytosol)
   Genes: WWK_RS08910 or WWK_RS08730
   MetaNetX MNXR69308

18. Lactaldehyde Dehydrogenase, EC 1.2.1.22
   H2O + (S)-lactaldehyde + NAD+ → 2 H+ + L-lactate + NADH  (cytosol)
   Genes: WWK_RS04595
   Rhea 14280; KEGG R01446; MetaNetX MNXR101018

19. L-Lactate dehydrogenase, irreversible
   2 Ferricytochrome c + L-lactate → 2 Ferrocytochrome C + 2 H+ + Pyruvate  (cytosol)
   Genes: WWK_RS09125 or WWK_RS04955

20. L-Lactate dehydrogenase (ubiquinone), EC 1.1.2.3
   L-lactate + Ubiquinone-8 → Pyruvate + Ubiquinol-8  (cytosol)
   Genes: WWK_RS04955 or WWK_RS09125
   MetaNetX MNXR55668

21. L-Lactate dehydrogenase (menaquinone), EC 1.1.2.3
   L-lactate + Menaquinone 8 → Menaquinol 8 + Pyruvate  (cytosol)
   Genes: WWK_RS09125 or WWK_RS04955
   MetaNetX MNXR69304

22. Malic Enzyme (NADP), EC 1.1.1.40
   L-malate + NADP+ → CO2 + NADPH + Pyruvate  (cytosol)
   Genes: WWK_RS15765
   Rhea 18256; KEGG R00216; MetaNetX MNXR101443

Subsystem: Pyruvate metabolism